Central Metabolism in Enterococcus faecalis V583
Subsystem of EMBL GEMs Enterococcus faecalis V583, a genome-scale metabolic model of Enterococcus faecalis V583. It holds 3 reactions and 2 genes.
The model file names no subsystems; reactions are grouped by the subsystem or pathway that their identifiers have in BiGG, VMH, KEGG or MetaCyc, so a group may be only a fragment of its pathway.

- Butanoyl-CoA <-> Isobutyryl-CoA in the cytosol. Isobutyryl-CoA mutase (EC 5.4.99.13), no gene assigned.
- Myo-Inositol + NAD+ -> H+ + NADH + 2-Inosose in the cytosol. Inositol 2-dehydrogenase (EC 1.1.1.18), encoded by NP_816022.1.
- ATP + Phosphate + Pyruvate -> AMP + H+ + Phosphoenolpyruvate + Diphosphate in the cytosol. Pyruvate,phosphate dikinase. (EC 2.7.9.1), encoded by NP_814758.1.